Heavy Metal Tolerance in an organism or community that the file does not name
Subsystem of AA4 (Toepfer-Lab/C7-maize-syncom), a genome-scale metabolic model of an organism or community that the file does not name. It holds 4 reactions and 1 gene.
The model file names no subsystems; reactions are grouped by the subsystem or pathway that their identifiers have in BiGG, VMH, KEGG or MetaCyc, so a group may be only a fragment of its pathway.

- Cadmium [cytosol] + H+ [periplasm] → Cadmium [extracellular space] + H+ [cytosol]. Cadmium  Cd2  transport out via proton antiport  cytosolexternal, encoded by WP_079231068.1.
- Cadmium [periplasm] + H+ [periplasm] → Cadmium [extracellular space] + H+ [cytosol]. Cadmium  Cd2  transport out via proton antiport  periplasmexternal, encoded by WP_079231068.1.
- H+ [periplasm] + Zinc [cytosol] → H+ [cytosol] + Zinc [extracellular space]. Zinc  Zn2  transport out via proton antiport  cytosolexternal, encoded by WP_079231068.1.
- H+ [periplasm] + Zinc [periplasm] → H+ [cytosol] + Zinc [extracellular space]. Zinc  Zn2  transport out via proton antiport  periplasmexternal, encoded by WP_079231068.1.